KG12 (YunliEricHsieh/IMIC): Glyoxylate and dicarboxylate metabolism
Organism: an organism or community that the file does not name
9 reactions and 13 genes.
The model file names no subsystems; reactions are grouped by the subsystem or pathway that their identifiers have in BiGG, VMH, KEGG or MetaCyc, so a group may be only a fragment of its pathway.

- 2 H2O + O2 → 2 H2O2 in the cytosol. hydrogen-peroxide:hydrogen-peroxide oxidoreductase (EC 1.11.1.21, 1.11.1.6), encoded by gene-HLV32_RS12990 and gene-HLV32_RS01465. Rhea 20312, 20310; KEGG R00009; MetaNetX MNXR96455.
- NAD + Formate → NADH + CO2 in the cytosol. Formate:NAD+ oxidoreductase (EC 1.2.1.2, 1.17.1.9), encoded by gene-HLV32_RS06650 or gene-HLV32_RS06645. Rhea 15988; KEGG R00519; MetaNetX MNXR99475.
- NAD + Glycerate ⇌ NADH + H+ + Tartronate semialdehyde in the cytosol. (R)-Glycerate:NAD+ oxidoreductase (EC 1.1.1.60), encoded by gene-HLV32_RS11700 and gene-HLV32_RS11305. Rhea 18848; KEGG R01745; MetaNetX MNXR141901, MNXR100682.
- NADP + Glycerate ⇌ NADPH + H+ + Tartronate semialdehyde in the cytosol. (R)-Glycerate:NADP+ oxidoreductase (EC 1.1.1.60), encoded by gene-HLV32_RS11700 and gene-HLV32_RS11305. Rhea 18844; KEGG R01747; MetaNetX MNXR107151, MNXR141902.
- Tartrate → H2O + Oxaloacetate in the cytosol. (R,R)-tartrate hydro-lyase (oxaloacetate-forming) (EC 4.2.1.32), encoded by gene-HLV32_RS02040 or gene-HLV32_RS02035. Rhea 15416; KEGG R00339; MetaNetX MNXR104718.
- 4-Hydroxy-2-oxoglutarate ⇌ Pyruvate + Glyoxalate in the cytosol. 4-hydroxy-2-oxoglutarate glyoxylate-lyase (pyruvate-forming) (EC 4.1.3.16, 4.1.3.42), encoded by gene-HLV32_RS08005. Rhea 18172; KEGG R00470; MetaNetX MNXR97219.
- H2O + NAD + Glyoxalate ⇌ NADH + 2 H+ + Oxalate in the cytosol. aldehyde dehydrogenase (glyoxylate, NAD), encoded by gene-HLV32_RS12980 and gene-HLV32_RS12975. MetaNetX MNXR100304.
- H2O + 2-Phosphoglycolate → Phosphate + Glycolate in the cytosol. 2-Phosphoglycolate phosphohydrolase (EC 3.1.3.18), encoded by gene-HLV32_RS10245. Rhea 14370, 14372; KEGG R01334; MetaNetX MNXR102543.
- O2 + Glycolate → H2O2 + Glyoxalate in the cytosol. Glycolate:oxygen 2-oxidoreductase (EC 1.1.3.15), encoded by gene-HLV32_RS02215. Rhea 25312, 25314; KEGG R00475; MetaNetX MNXR100338.

Genes: gene-HLV32_RS12990, gene-HLV32_RS01465, gene-HLV32_RS06650, gene-HLV32_RS06645, gene-HLV32_RS11700, gene-HLV32_RS11305, gene-HLV32_RS02040, gene-HLV32_RS02035, gene-HLV32_RS12980, gene-HLV32_RS12975, gene-HLV32_RS02215, gene-HLV32_RS08005, gene-HLV32_RS10245